One subsystem of TRUNC_070 (petemeng/metagenomics-best-practices), a genome-scale metabolic model of an organism or community that the file does not name: 18 reactions and 4 genes.

- H2O + NAD => 2 H+ + AMP + Nicotinamide ribonucleotide in the cytosol. NAD+ phosphohydrolase (EC 3.6.1.23, 3.6.1.9), encoded by TRUNC_070__k141_31077_42 or TRUNC_070__k141_50134_60.
- H2O + Nicotinamide ribonucleotide => Phosphate + N-Ribosylnicotinamide in the cytosol. Nicotinamide ribonucleotide phosphohydrolase (EC 3.1.3.5), encoded by TRUNC_070__k141_22184_5.
- H2O + NADP => Phosphate + NAD in the cytosol. NADP+ 2'-phosphohydrolase (EC 3.1.3.2, 3.1.3.1), encoded by TRUNC_070__k141_10972_19 or TRUNC_070__k141_22184_5.
- H2O + AMP => Phosphate + Adenosine in the cytosol. Adenosine 5'-monophosphate phosphohydrolase (EC 3.1.3.5), encoded by TRUNC_070__k141_22184_5.
- H2O + CMP => Phosphate + Cytidine in the cytosol. Cytidine-5'-monophosphate phosphohydrolase (EC 3.1.3.5), encoded by TRUNC_070__k141_22184_5.
- H2O + UMP => Phosphate + Uridine in the cytosol. Uridine 5'-monophosphate phosphohydrolase (EC 3.1.3.5), encoded by TRUNC_070__k141_22184_5.
- H2O + IMP => Phosphate + Inosine in the cytosol. Inosine 5'-monophosphate phosphohydrolase (EC 3.1.3.5), encoded by TRUNC_070__k141_22184_5.
- H2O + GMP => Phosphate + Guanosine in the cytosol. Guanosine 5'-monophosphate phosphohydrolase (EC 3.1.3.5), encoded by TRUNC_070__k141_22184_5.
- H2O + dTMP => Phosphate + Thymidine in the cytosol. Thymidylate 5'-phosphohydrolase (EC 3.1.3.5), encoded by TRUNC_070__k141_22184_5.
- H2O + dCMP => Phosphate + Deoxycytidine in the cytosol. 2'-Deoxycytidine 5'-monophosphate phosphohydrolase (EC 3.1.3.5), encoded by TRUNC_070__k141_22184_5.
- H2O + dGMP => Phosphate + Deoxyguanosine in the cytosol. 2'-Deoxyguanosine 5'-monophosphate phosphohydrolase (EC 3.1.3.5), encoded by TRUNC_070__k141_22184_5.
- H2O + dAMP => Phosphate + Deoxyadenosine in the cytosol. 2'-Deoxyadenosine 5'-monophosphate phosphohydrolase (EC 3.1.3.5), encoded by TRUNC_070__k141_22184_5.
- H2O + dUMP => Phosphate + Deoxyuridine in the cytosol. 2'-Deoxyuridine 5'-monophosphate phosphohydrolase (EC 3.1.3.5), encoded by TRUNC_070__k141_22184_5.
- H2O + XMP => Phosphate + Xanthosine in the cytosol. Xanthosine 5'-phosphate phosphohydrolase (EC 3.1.3.5), encoded by TRUNC_070__k141_22184_5.
- H2O + Deamido-NAD => 2 H+ + AMP + Nicotinate ribonucleotide in the cytosol. Deamino-NAD+ nucleotidohydrolase (EC 3.6.1.23, 3.6.1.9), encoded by TRUNC_070__k141_31077_42 or TRUNC_070__k141_50134_60.
- H2O + Nicotinate ribonucleotide => Phosphate + Nicotinate D-ribonucleoside in the cytosol. Nicotinate D-ribonucleotide phosphohydrolase (EC 3.1.3.5), encoded by TRUNC_070__k141_22184_5.
- H2O + 5'-Ribonucleotide => H+ + Phosphate + Ribonucleoside in the cytosol. 5'-ribonucleotide phosphohydrolase (EC 3.1.3.5), encoded by TRUNC_070__k141_22184_5.
- H2O + dIMP => Phosphate + Deoxyinosine in the cytosol. 5'-nucleotidase (dIMP) (EC 3.1.3.5), encoded by TRUNC_070__k141_22184_5.

Genes: TRUNC_070__k141_31077_42, TRUNC_070__k141_50134_60, TRUNC_070__k141_10972_19, TRUNC_070__k141_22184_5

Subsystem: NAD salvage pathway III (to nicotinamide riboside)